One subsystem of Path2Models BMID000000142834, a genome-scale metabolic model of Sulfolobus solfataricus (strain 98/2): 1 reaction and 17 genes.
The model assigns no subsystems; reactions are grouped by the KEGG pathway of their KEGG reaction, so a group may be only a fragment of its pathway. Arrows are two-way because the pipeline did not curate directions.

- 2,4-Diamino-6-nitrotoluene ⇌ 2,4-Diamino-6-hydroxylaminotoluene in the intracellular. R08034 (EC 1.12.7.2, 1.12.99.6, 1.2.7.1, 1.2.7.4, 1.2.99.2, 2.1.1.245), encoded by Ssol_0568 or Ssol_0569 or Ssol_0570 or Ssol_0571 or Ssol_2170 or Ssol_2171 or Ssol_2172 or Ssol_2173 or Ssol_2857 or Ssol_2858 or Ssol_2859 or Ssol_0237 or Ssol_0238 or Ssol_0448 or Ssol_0449 or Ssol_2184 or Ssol_2185.

Genes: Ssol_0568, Ssol_0569, Ssol_0570, Ssol_0571, Ssol_2170, Ssol_2171, Ssol_2172, Ssol_2173, Ssol_2857, Ssol_2858, Ssol_2859, Ssol_0237, Ssol_0238, Ssol_0448, Ssol_0449, Ssol_2184, Ssol_2185

Subsystem: Nitrotoluene degradation